AGORA2 Escherichia coli AI27: Ascorbate and aldarate metabolism
Organism: Escherichia coli AI27
8 reactions and 11 genes.

reaction | equation | compartment | EC | gene rule | PMID
2DDPENTHL: 2-Dehydro-3-deoxy-L-arabinonate hydro-lyase | 2-Dehydro-3-deoxy-L-pentonate => 2,5-Dioxopentanoate + H2O | cytosol | 4.2.1.43 | WP_000048190.1 or ECAI27_RS09040 | -
ASCBPL: L-ascorbate 6-phosphate lactonase | L-ascorbate-6-phosphate + H2O => 3-keto-L-gulonate-6-phosphate + H+ | cytosol | 3.1.1.- | ECAI27_RS21075 | -
GALCTD: galactarate dehydratase | D-Galactarate => 5-Dehydro-4-deoxy-D-glucarate + H2O | cytosol | 4.2.1.42 | ECAI27_RS08925 or (ECAI27_RS13905 or WP_001226586.1) | -
GLCRAL: 5-dehydro-4-deoxyglucarate aldolase | 5-Dehydro-4-deoxy-D-glucarate => 2-Hydroxy-3-oxopropanoate + Pyruvate | cytosol | 4.1.2.20 | ECAI27_RS08915 | -
2DH3DGLCA: 2-dehydro-3-deoxyglucarate aldolase (EC 4.1.2.20) | 2-Hydroxy-3-oxopropanoate + Pyruvate <=> 2-Dehydro-3-deoxy-D-glucarate | cytosol | 4.1.2.20 | ECAI27_RS08915 | -
GLCRD: glucarate dehydratase | D-glucarate(2-) => 5-Dehydro-4-deoxy-D-glucarate + H2O | cytosol | 4.2.1.40 | WP_000098237.1 or ECAI27_RS12200 or WP_000211758.1 | -
GLCRHL: D-glucarate hydro-lyase | D-glucarate(2-) => 2-Dehydro-3-deoxy-D-glucarate + H2O | cytosol | 4.2.1.40 | WP_000211758.1 or WP_000098237.1 or ECAI27_RS12200 | -
LGCN14LACH: L-Gulono-1,4-lactone lactonohydrolase | L-gulono-1,4-lactone + H2O <=> L-gulonate + H+ | cytosol | - | WP_000635545.1 | -